One subsystem of Lactobacillus plantarum strain GB-LP1 (Tjmoutinho/Lactobacillus), a genome-scale metabolic model of Lactiplantibacillus plantarum: 5 reactions and 5 genes.
The model file names no subsystems; reactions are grouped by the subsystem or pathway that their identifiers have in BiGG, VMH, KEGG or MetaCyc, so a group may be only a fragment of its pathway.

reaction | equation | compartment | EC | gene rule | PMID
L-cysteinylglycine dipeptidase | H2O + Cys-Gly <-> Glycine + L-Cysteine | cytosol | 3.4.11.1, 3.4.11.2, 3.4.11.23 | 1590_._551_._peg_._217 or 1590_._551_._peg_._1277 | -
gamma-L-Glutamyl-L-cysteine:glycine ligase (ADP-forming) | ATP + Glycine + gamma-Glutamylcysteine -> ADP + Phosphate + GSH + H+ | cytosol | 6.3.2.3 | 1590_._551_._peg_._1940 | -
Glutathione:hydrogen-peroxide oxidoreductase | H2O2 + 2 GSH -> 2 H2O + Oxidized glutathione | cytosol | 1.11.1.9 | 1590_._551_._peg_._192 or 1590_._551_._peg_._192 | -
Thiosulfate:thiol sulfurtransferase | 2 GSH + H2S2O3 <-> H+ + Sulfite + Oxidized glutathione + H2S | cytosol | 2.8.1.3 | 1590_._551_._peg_._1813 | -
L-Glutamate:L-cysteine gamma-ligase (ADP-forming) | ATP + L-Glutamate + L-Cysteine -> ADP + Phosphate + H+ + gamma-Glutamylcysteine | cytosol | 6.3.2.2 | 1590_._551_._peg_._1940 | -

Subsystem: Glutathione metabolism